AGORA2 Streptococcus mutans SA38: genome-scale metabolic model of Streptococcus mutans SA38 (version 2.01)
AGORA2 reconstructs the metabolism of human-associated microbes: drafts from KBase/ModelSEED refined with the DEMETER pipeline (Heinken et al. 2023, PMID 36658342).

The model has 1358 reactions, 1331 metabolites and 878 genes. Metabolites by compartment: cytosol 1170, extracellular space 161.

Subsystems (reactions, genes):
- Exchange/demand reaction: 170, 125
- Transport, extracellular: 151, 106
- Glycerophospholipid metabolism: 131, 44
- Fatty acid synthesis: 105, 7
- Cell wall biosynthesis: 61, 35
- Nucleotide interconversion: 50, 44
- Glycolysis/gluconeogenesis: 30, 45
- Valine, leucine, and isoleucine metabolism: 27, 21
- Xenobiotics metabolism: 27, 17
- Folate metabolism: 26, 28
- Methionine and cysteine metabolism: 25, 33
- Pyrimidine synthesis: 22, 17
- Arginine and proline metabolism: 19, 19
- Starch and sucrose metabolism: 19, 13
- Peptide metabolism: 18, 3
- Ubiquinone and other terpenoid-quinone biosynthesis: 16, 2
- Pyruvate metabolism: 16, 27
- Flavonoid, isoflavonoid, and polyphenol metabolism: 15, 10
- Histidine metabolism: 15, 17
- Purine catabolism: 14, 16
- Tryptophan metabolism: 14, 14
- Glycine, serine, alanine, and threonine metabolism: 13, 14
- Pentose phosphate pathway: 13, 15
- Fructose and mannose metabolism: 13, 22
- NAD metabolism: 13, 15
- Pentose and glucuronate interconversions: 12, 14
- Aminosugar metabolism: 12, 17
- Phenylalanine metabolism: 12, 18
- Galactose metabolism: 11, 18
- Plant polysaccharide degradation: 11, 5
- Purine synthesis: 11, 11
- Lysine metabolism: 10, 11
- CoA synthesis: 10, 10
- Vitamin B12 metabolism: 10, 1
- Fatty acid oxidation: 10, 8
- Pyrimidine catabolism: 10, 15
- Propanoate metabolism: 8, 15
- Vitamin B6 metabolism: 8, 9
- Urea cycle: 8, 7
- Alanine and aspartate metabolism: 8, 9
- Glutamate metabolism: 8, 13
- Reactions with no subsystem: 8, 12
- Citric acid cycle: 7, 10
- Heme synthesis: 7, 2
- Squalene and cholesterol synthesis: 7, 17
- Miscellaneous: 7, 11
- Sulfur metabolism: 6, 8
- Terpenoid backbone biosynthesis: 6, 3
- Inositol phosphate metabolism: 6, 6
- Thiamine metabolism: 6, 8
- Tyrosine metabolism: 5, 12
- Beta-alanine metabolism: 5, 9
- Butanoate metabolism: 5, 9
- Glutathione metabolism: 5, 7
- N-glycan degradation: 5, 3
- Vitamin B2 metabolism: 5, 9
- O-glycan degradation: 5, 2
- Nucleotide salvage pathway: 4, 7
- Drug metabolism: 4, 3
- Nucleotide sugar metabolism: 4, 8
- Tetrahydrobiopterin metabolism: 4, 4
- Cholesterol metabolism: 4, 3
- Lipopolysaccharide biosynthesis: 4, 6
- Vitamin A metabolism: 4, 5
- Unassigned: 4, 9
- Sphingolipid metabolism: 3, 1
- Biotin metabolism: 3, 5
- Ascorbate and aldarate metabolism: 3, 4
- Benzoate degradation: 2, 3
- Zeatin biosynthesis: 2, 2
- Aminobenzoate degradation: 2, 2
- Atrazine degradation: 2, 2
- C5-branched dibasic acid metabolism: 2, 3
- Methane metabolism: 2, 1
- Glyoxylate and dicarboxylate metabolism: 2, 2
- Bile acid metabolism: 2, 3
- tRNA Charging: 2, 1
- Histone phosphorylation: 2, 6
- Limonene and pinene degradation: 2, 2
- ROS detoxification: 2, 3
- Taurine and hypotaurine metabolism: 2, 2
- Carbon fixation pathways in prokaryotes: 1, 1
- Steroid metabolism: 1, 1
- Toluene degradation: 1, 1
- Geraniol degradation: 1, 2
- Biosynthesis of siderophore group nonribosomal peptides: 1, 2
- Primary amine metabolism: 1, 2
- Cyanoamino acid metabolism: 1, 2
- Oxidative phosphorylation: 1, 2
- Lipoate metabolism: 1, 1
- Carbon fixation in photosynthetic organisms: 1, 1
- Selenoamino acid metabolism: 1, 2
- Others: 1, 3
- CoA catabolism: 1, 1
- Bile acid synthesis: 1, 2